One subsystem of bsubtilis (hollowjellyfish0405/GEM-Analysis-gapseq-AlphaGEM-Zebrafish), a genome-scale metabolic model of an organism or community that the file does not name: 4 reactions and 2 genes.

reaction | equation | compartment | EC | gene rule | PMID
L-Leucine:2-oxoglutarate aminotransferase | 2-Oxoglutarate + L-Leucine <-> L-Glutamate + 4MOP | cytosol | 2.6.1.42 | sp_O31461_O31461 or sp_P39576_P39576 | -
L-Valine:2-oxoglutarate aminotransferase | 2-Oxoglutarate + L-Valine <-> L-Glutamate + 3-Methyl-2-oxobutanoate | cytosol | 2.6.1.42 | sp_O31461_O31461 or sp_P39576_P39576 | -
L-Isoleucine:2-oxoglutarate aminotransferase | 2-Oxoglutarate + L-Isoleucine <-> L-Glutamate + 3MOP | cytosol | 2.6.1.42 | sp_O31461_O31461 or sp_P39576_P39576 | -
2-oxobutanoate:ferredoxin 2-oxidoreductase (CoA-propionylating) | CoA + 2-Oxobutyrate + 2 Oxidizedferredoxin -> H+ + CO2 + Propionyl-CoA + 2 Reducedferredoxin | cytosol | 1.2.7.1, 1.2.7.2 | - | -

Subsystem: L-leucine degradation V (oxidative Stickland reaction)